Path2Models BMID000000142741: Nitrogen metabolism
Organism: Neisseria meningitidis serogroup B (strain M04-240196)
12 reactions and 6 genes.
The model assigns no subsystems; reactions are grouped by the KEGG pathway of their KEGG reaction, so a group may be only a fragment of its pathway. Arrows are two-way because the pipeline did not curate directions.

reaction | equation | compartment | EC | gene rule | PMID
L-Glutamate:ammonia ligase (ADP-forming) | H(+) + L-glutamine zwitterion + ADP + phosphate ⇌ NH4(+) + ATP + L-glutamate | intracellular | 6.3.1.2 | NMBM04240196_0369 | -
L-glutamate:NAD+ oxidoreductase (deaminating) | H2O + NAD(+) + L-glutamate ⇌ H(+) + NADH(2-) + NH4(+) + 2-oxoglutarate | intracellular | 1.4.1.2, 1.4.1.3, 1.4.1.4 | NMBM04240196_0733 or NMBM04240196_0525 | -
L-Glutamate:NADP+ oxidoreductase (deaminating) | H2O + NADP(+) + L-glutamate ⇌ H(+) + NH4(+) + 2-oxoglutarate + NADPH | intracellular | 1.4.1.13, 1.4.1.2, 1.4.1.3, 1.4.1.4 | NMBM04240196_0525 or NMBM04240196_0733 | -
L-glutamate:NAD+ oxidoreductase (transaminating) | H(+) + NADH(2-) + 2-oxoglutarate + L-glutamine zwitterion ⇌ NAD(+) + 2 L-glutamate | intracellular | 1.4.1.14 | NMBM04240196_0525 or NMBM04240196_0733 | -
L-Glutamate:NADP+ oxidoreductase (transaminating) | H(+) + 2-oxoglutarate + L-glutamine zwitterion + NADPH ⇌ NADP(+) + 2 L-glutamate | intracellular | 1.4.1.13 | NMBM04240196_0525 or NMBM04240196_0733 | -
nitrous-oxide:NADP+ oxidoreductase | H2O + NADP(+) + dinitrogen oxide ⇌ H(+) + 2 nitric oxide + NADPH | intracellular | 1.7.1.14, 1.7.2.5 | NMBM04240196_0602 | -
nitrous-oxide:ferricytochrome-c oxidoreductase | H2O + 2 ferricytochrome c + dinitrogen oxide ⇌ 2 H(+) + 2 nitric oxide + 2 ferrocytochrome c | intracellular | 1.7.2.5 | NMBM04240196_0602 | -
nitrous-oxide:NAD+ oxidoreductase | H2O + dinitrogen oxide + NAD(+) ⇌ H(+) + NADH(2-) + 2 nitric oxide | intracellular | 1.7.1.14, 1.7.2.5, 1.7.99.7 | NMBM04240196_0602 | -
R09808 | dinitrogen oxide + dinitrogen ⇌ hydrogen azide + nitric oxide | intracellular | 1.7.1.14 | NMBM04240196_0602 | -
R09809 | H2O + dinitrogen oxide ⇌ NH4(+) + nitric oxide | intracellular | 1.7.1.14 | NMBM04240196_0602 | -
ethylnitronate:oxygen 2-oxidoreductase (nitrite-forming) | H(+) + nitrite + H2O + flavin mononucleotide + acetaldehyde ⇌ FMNH2 + nitroethane + dioxygen | intracellular | 1.13.12.16 | NMBM04240196_0762 | -
carbonate hydro-lyase (carbon-dioxide-forming) | H(+) + bicarbonate ⇌ CO(2) + H2O | intracellular | 1.6.5.4, 4.2.1.1 | NMBM04240196_1967 | -

Genes: NMBM04240196_0733, NMBM04240196_0525, NMBM04240196_0369, NMBM04240196_0762, NMBM04240196_1967, NMBM04240196_0602